Thiamine metabolism in Staphylococcus massiliensis CCUG 55927
Subsystem of 1189613.3 (emmamglass/ProbioticsAndWomensHealth), a genome-scale metabolic model of Staphylococcus massiliensis CCUG 55927. It holds 11 reactions and 13 genes.
The model file names no subsystems; reactions are grouped by the subsystem or pathway that their identifiers have in BiGG, VMH, KEGG or MetaCyc, so a group may be only a fragment of its pathway.
Identifiers like sdp:NCTC12225_00802 are KEGG genes, often of other species, which seem to stand in for this genome's matching genes.

reaction | equation | compartment | EC | gene rule | PMID
Hydroxyethylthiazole Kinase | 4-Methyl-5--2-hydroxyethyl-thiazole + ATP ⇌ 4-Methyl-5--2-phosphoethyl-thiazole + ADP + H+ | cytosol | 2.7.1.50 | sdp:NCTC12225_00802 | -
Tmp-Ppase | 4-Amino-2-methyl-5-diphosphomethylpyrimidine + H+ + 4-Methyl-5--2-phosphoethyl-thiazole ⇌ PPi + Thiamine phosphate | cytosol | 2.5.1.3 | sff:FOB90_04110 | -
Rxnqt-4191.D | Thiamine phosphate + H2O → Phosphate + H+ + Thiamin | cytosol | 3.1.3.-, 3.1.3.100, 3.1.3.2 | ssp:SSP0592 or psuu:Psuf_007680 or ssif:AL483_05705 or lbj:LBJ_0117 | -
Thiamine Pyrophosphokinase | ATP + Thiamin ⇌ AMP + TPP + H+ | cytosol | 2.7.6.2 | ser:SERP0789 | -
Thiamin Diphosphate Phosphohydrolase | H2O + TPP ⇌ Phosphate + H+ + Thiamine phosphate | cytosol | 3.6.1.15 | psuu:Psuf_007680 or ssif:AL483_05705 or lbj:LBJ_0117 | -
2-(2-carboxy-4-methylthiazol-5-yl)ethyl phosphate isomerase | (2R,5Z)-4-methyl-5-[2-(phosphonatooxy)ethylidene]-2,5-dihydro-1,3-thiazole-2-carboxylate → 2-(2-Carboxy-4-methylthiazol-5-yl)ethyl phosphate | cytosol | 5.3.99.10 | smus:C7J88_08780 | -
Thiamin Hydrolase | Toxopyrimidine + 4-Methyl-5--2-hydroxyethyl-thiazole → Thiamin + H2O | cytosol | 3.5.99.2 | sscu:CEP64_00705 or ssch:LH95_03640 | -
Hydroxymethylpyrimidine Kinase (Phosphorylating) | ATP + Toxopyrimidine ⇌ ADP + H+ + 4-Amino-5-phosphomethyl-2-methylpyrimidine | cytosol | 2.7.1.49 | ssif:AL483_01900 | -
Hydroxymethylpyrimidine Phosphokinase | 4-Amino-5-phosphomethyl-2-methylpyrimidine + ATP ⇌ ADP + 4-Amino-2-methyl-5-diphosphomethylpyrimidine | cytosol | 2.7.4.7 | ssif:AL483_01900 | -
1-Deoxy-D-Xylulose-5-Phosphate Synthase | Pyruvate + H+ + Glyceraldehyde3-phosphate → 1-deoxy-D-xylulose5-phosphate + CO2 | cytosol | 2.2.1.7 | sscz:RN70_06355 | -
glycine oxidase | Glycine → Iminoglycine + 2 H+ | cytosol | 1.4.3.19 | vhl:BME96_15100 | -